Reactions with no subsystem in Pseudoflavonifractor capillosus ATCC 29799 (part 1 of 2)
Subsystem of Generated by homology with MetaCyc database (JunGeng/Microbiota-D3), a genome-scale metabolic model of Pseudoflavonifractor capillosus ATCC 29799. It holds 268 reactions and 315 genes.

1. lactate racemase (LACTATE-RACEMASE-RXN), EC 5.1.2.1
   (S)-lactate <=> (R)-lactate  (system)
   Genes: WP_040647775.1
   Rhea 10963; KEGG R01450

2. hydroxylamine reductase (HYDROXYLAMINE-REDUCTASE-RXN), EC 1.7.99.1
   A(H2) + hydroxylamine + H+ => ammonium + an oxidized electron carrier + H2O  (system)
   Genes: WP_040647787.1
   Rhea 22054; KEGG R00284

3. tRNA (5-methoxycarbonylmethoxyuridine)-ribose methyltransferase (RXN0-7168)
   5-methoxycarbonylmethoxyU34-tRNA + S-Adenosyl-L-methionine => S-adenosyl-L-homocysteine + H+ + a 5-(methoxycarbonylmethoxy)-2'-O-methyluridine34 in tRNA  (system)
   Genes: WP_006570682.1

4. S-adenosylhomocysteine deaminase (S-ADENOSYLHOMOCYSTEINE-DEAMINASE-RXN), EC 3.5.4.28
   S-adenosyl-L-homocysteine + H2O => ammonium + S-Inosyl-L-homocysteine  (system)
   Genes: WP_006573268.1
   Rhea 20716; KEGG R00193

5. D-ribulose 5-phosphate 1-dehydrogenase (RXN0-7141)
   NADH + H+ + D-ribulose 5-phosphate => 1-deoxy-D-xylulose 5-phosphate + NAD+ + H2O  (system)
   Genes: WP_040646306.1 or WP_040646651.1
   Evidence: PMID 25326299

6. tRNA threonylcarbamoyladenosine dehydratase (RXN0-7115)
   ATP + N6-L-threonylcarbamoyladenine37-tRNAs => ADP + Cyclic-N6-threonylcarbamoyl-A37-tRNAs + H+ + phosphate  (system)
   Genes: WP_006574550.1

7. tRNA m6t6A37 methyltransferase (RXN0-7114)
   N6-L-threonylcarbamoyladenine37-tRNAs + S-Adenosyl-L-methionine => S-adenosyl-L-homocysteine + N6-met-threonylcarbamoyl-A37-tRNAs + H+  (system)
   Genes: WP_006571982.1

8. protein-lysine deacetylase (RXN0-7078)
   CPD3O-0 + NAD+ + H2O => 2''-O-acetyl-ADP-ribose + nicotinamide + Protein-L-lysine  (system)
   Genes: WP_040647823.1
   Rhea 43637

9. 2''-O-acetyl-ADP-ribose deacetylase (RXN0-7013)
   2''-O-acetyl-ADP-ribose + H2O => acetate + ADP-D-ribose + H+  (system)
   Genes: WP_006571342.1 or WP_006573506.1 or WP_006575015.1
   Evidence: PMID 21257746

10. 23S rRNA m7G2069 methyltransferase (RXN0-6950), EC 2.1.1.264
   23S-rRNA-guanine-2069 + S-Adenosyl-L-methionine => 23S-rRNA-N7-methylguanine-2069 + S-adenosyl-L-homocysteine  (system)
   Genes: WP_040646144.1
   Rhea 43773

11. glycerol-2-phosphate phosphatase;glycerol-2-phosphatase (GLYCEROL-2-PHOSPHATASE-RXN), EC 3.1.3.19
   glycerol 2-phosphate + H2O => glycerol + phosphate  (system)
   Genes: WP_006571386.1
   Rhea 13106; KEGG R01043

12. (S)-NADHX dehydratase (RXN0-6727), EC 4.2.1.136
   ADP + (S)-NADHX => AMP + NADH + H+ + phosphate  (system)
   Genes: WP_006574662.1
   Evidence: PMID 21994945
   Rhea 32224

13. ureidoacrylate amidohydrolase (RXN0-6451)
   3-ureidoacrylate + H2O => carbamate + aminoacrylate + H+  (system)
   Genes: WP_006571949.1
   Evidence: PMID 20400551
   Rhea 31606

14. inosine triphosphate pyrophosphatase (RXN0-6382), EC 3.6.1.66, 3.6.1.9
   ITP + H2O => IMP + diphosphate + H+  (system)
   Genes: WP_006575091.1
   Rhea 29400; KEGG R00720

15. GTPase;GTP triphosphatase;GTP phosphatase;GTP phosphohydrolase;GTPase, ribosome-stimulated (RXN0-5462), EC 3.6.5.1, 3.6.5.2, 3.6.5.3, 3.6.5.4, 3.6.5.5, 3.6.5.6, 3.6.1.15
   GTP + H2O => GDP + H+ + phosphate  (system)
   Genes: WP_006570999.1 or WP_006572029.1 or WP_006572507.1 or WP_006572654.1 or WP_006572871.1 or WP_006572891.1 or WP_006573977.1 or WP_006575277.1
   Rhea 19670; KEGG R00335

16. L-2-hydroxyglutarate oxidase (RXN0-5364)
   (S)-2-hydroxyglutarate + oxygen => 2-oxoglutarate + hydrogen peroxide  (system)
   Genes: WP_006571240.1
   Rhea 27663

17. oxalosuccinate decarboxylase;NADP-dependent isocitrate dehydrogenase (RXN-8642)
   oxalosuccinate + H+ <=> 2-oxoglutarate + CO2  (system)
   Genes: WP_006570619.1
   Rhea 19384; KEGG R00268

18. dCMP phosphatase;dCMP phosphohydrolase (RXN0-5292), EC 3.1.3.89
   dCMP + H2O => 2'-deoxycytidine + phosphate  (system)
   Genes: WP_006575284.1
   Rhea 29364; KEGG R01664

19. allothreonine acetaldehyde-lyase (glycine-forming) (RXN0-5234)
   ALLO-THR => acetaldehyde + glycine  (system)
   Genes: WP_006572646.1

20. Ap3A synthetase (RXN0-5209)
   ADP + ATP + H+ => bis(5'-adenosyl) triphosphate + diphosphate  (system)
   Genes: WP_006573962.1

21. Ap4A synthetase (RXN0-5208)
   2 ATP + H+ => bis(5'-adenosyl) tetraphosphate + diphosphate  (system)
   Genes: WP_006573962.1
   Rhea 34935

22. galactoside O-acetyltransferase (GALACTOACETYLTRAN-RXN), EC 2.3.1.18
   acetyl-CoA + Beta-D-Galactosides => 6-Acetyl-Beta-D-Galactosides + CoA  (system)
   Genes: WP_006572284.1 or WP_006575024.1
   KEGG R02616

23. 4-nitrobenzaldehyde reductase (RXN0-5141), EC 1.1.1.91
   4-nitrobenzaldehyde + NADPH + H+ => 4-nitrobenzyl alcohol + NADP+  (system)
   Genes: WP_006570617.1

24. dTTP pyrophosphatase;dTTP pyrophosphohydrolase (RXN0-5107), EC 3.6.1.9
   dTTP + H2O => diphosphate + H+ + dTMP  (system)
   Genes: WP_006571229.1
   Rhea 28535

25. aminopeptidase (RXN0-5052)
   Aminopeptidase-Substrates + H2O => Amino-Acids-20 + 2 H+ + C-terminal proteinogenic amino-acid residue  (system)
   Genes: WP_006574270.1 or WP_006574862.1

26. examinopeptidase (RXN0-5051)
   Exoaminopeptidase-Substrates + H2O => Amino-Acids-20 + 2 H+ + C-terminal proteinogenic amino-acid residue  (system)
   Genes: WP_006572548.1 or WP_040646806.1

27. p-aminobenzoylglutamate hydrolase;p-aminobenzoyl-glutamate hydrolase (RXN0-5040)
   N-(4-aminobenzoyl)-L-glutamate + H2O => L-glutamate + 4-aminobenzoate  (system)
   Genes: WP_006574254.1
   Rhea 35496

28. c-di-GMP phosphodiesterase;cyclic di-GMP phosphodiesterase (RXN0-4181), EC 3.1.4.52
   cyclic di-3',5'-guanylate + H2O => 5'-phosphoguanylyl(3'rarr5')guanosine + H+  (system)
   Genes: WP_006571752.1 or WP_006574382.1
   Rhea 24903; KEGG R08991

29. 1-deoxy-D-xylulose kinase (RXN0-382)
   ATP + 1-deoxy-D-xylulose => ADP + 1-deoxy-D-xylulose 5-phosphate + H+  (system)
   Genes: WP_006572053.1
   Rhea 27991

30. 2'-deoxyribonucleoside 5'-monophosphate phosphatase;5'-deoxynucleotidase;5'-deoxyribonucleotidase (RXN0-3741), EC 3.1.3.89
   Deoxy-Ribonucleoside-Monophosphates + H2O => Deoxy-Ribonucleosides + phosphate  (system)
   Genes: WP_006575284.1
   Rhea 36168

31. protein-(glutamine-N5) methyltransferase (RXN-14992), EC 2.1.1.297
   -Gln- + S-Adenosyl-L-methionine => S-adenosyl-L-homocysteine + H+ + N(5)-methyl-L-glutamine residue  (system)
   Genes: WP_006572956.1
   Rhea 42897

32. serine endoprotease (RXN0-3182)
   General-Protein-Substrates + H2O => 2 H+ + 2 C-terminal proteinogenic amino-acid residue  (system)
   Genes: WP_157196005.1

33. cysteine sulfinate desulfinase (RXN0-279)
   3-sulfino-L-alanine + H2O => L-alanine + H+ + sulfite  (system)
   Genes: WP_006572488.1 or WP_006572987.1 or WP_006575209.1
   Rhea 28278; KEGG R00863

34. DNA-cytosine methyltransferase;DNA (cytosine-5) methyltransferase (DNA-CYTOSINE-5--METHYLTRANSFERASE-RXN), EC 2.1.1.37
   Cytidine-In-Single-Stranded-DNAs + S-Adenosyl-L-methionine => 5-Methylcytosine-DNA + S-adenosyl-L-homocysteine + H+  (system)
   Genes: WP_006572318.1
   Rhea 13682; KEGG R00380

35. glutathione exporter (RXN0-21)
   ATP + H2O => ADP + H+ + phosphate  (system)
   Genes: WP_040645967.1

36. xanthosine triphosphate pyrophosphatase (RXN0-1603), EC 3.6.1.66
   H2O + XTP => diphosphate + H+ + XMP  (system)
   Genes: WP_006575091.1
   Rhea 28611; KEGG R02720

37. xanthosine-5'-phosphate:ammonia ligase (AMP-forming) (GMP-SYN-NH3-RXN)
   ammonium + ATP + XMP => AMP + GMP + diphosphate + 2 H+  (system)
   Genes: WP_006571489.1
   Rhea 18302; KEGG R01230

38. deoxyinosine triphosphate pyrophosphatase (RXN0-1602), EC 3.6.1.66
   dITP + H2O => dIMP + diphosphate + H+  (system)
   Genes: WP_006575091.1
   Rhea 28343; KEGG R03531

39. 2,4-dienoyl-CoA reductase (DIENOYLCOAREDUCT-RXN), EC 1.3.1.34
   NADPH + H+ + trans-Delta2, cis-Delta4-decadienoyl-CoA => NADP+ + (2E)-dec-2-enoyl-CoA  (system)
   Genes: WP_040648004.1

40. NADP-dependent isocitrate dehydrogenase;oxalosuccinate reductase (RXN-9951)
   NADP+ + D-threo-isocitrate <=> NADPH + oxalosuccinate + H+  (system)
   Genes: WP_006570619.1
   Rhea 25591; KEGG R01899

41. D-tartrate dehydratase (D--TARTRATE-DEHYDRATASE-RXN), EC 4.2.1.81
   D-tartrate <=> oxaloacetate + H2O  (system)
   Genes: WP_006572842.1
   Rhea 18292; KEGG R00340

42. flavin transferase (RXN-14461), EC 2.7.1.180
   FAD + -Thr- => AMP + Protein-flavinated-threonines  (system)
   Genes: WP_006571917.1 or WP_006573193.1
   Evidence: PMID 23558683

43. 2',3'-cyclic nucleotide 2'-phosphodiesterase (CYCPHOSDIESTER-RXN), EC 3.1.4.16
   Cyclic-2-3-Ribonucleoside-Monophosphates + H2O => 3-Phosphomonucleotides + H+  (system)
   Genes: WP_052647164.1
   Rhea 19622; KEGG R03423

44. 3'-nucleotidase;nucleoside 3'-monophosphate phosphatase (3-NUCLEOTID-RXN), EC 3.1.3.6
   3-Phosphomonucleotides + H2O => phosphate + Ribonucleosides  (system)
   Genes: WP_052647164.1
   Rhea 10145; KEGG R03060

45. L-aspartate oxidase (RXN-9772)
   fumarate + L-aspartate => 2-iminosuccinate + H+ + succinate  (system)
   Genes: WP_006574913.1
   Rhea 30044

46. maltoheptaose glucosidase (RXN-14283), EC 3.2.1.20
   maltoheptaose + H2O => D-Glucose + maltohexaose  (system)
   Genes: WP_006571216.1

47. transport and phosphorylation of D-glucopyranose;transport and phosphorylation of D-glucose;D-glucopyranose PTS permease (TRANS-RXN-157), EC 2.7.1.199
   D-Glucose + Hpr-pi-phospho-L-histidines => D-glucose-6-phosphate + -His-  (system)
   Genes: WP_006574079.1 or WP_006574080.1 or WP_006574081.1
   Rhea 33368

48. maltohexaose glucosidase (RXN-14282), EC 3.2.1.20
   maltohexaose + H2O => D-Glucose + maltopentaose  (system)
   Genes: WP_006571216.1

49. maltopentaose glucosidase (RXN-14281), EC 3.2.1.20
   maltopentaose + H2O => D-Glucose + maltotetraose  (system)
   Genes: WP_006571216.1

50. urocanate reductase (RXN-14236), EC 1.3.99.33
   A(H2) + urocanate => an oxidized electron carrier + 3-(1H-imidazol-4-yl)propanoate  (system)
   Genes: WP_006570829.1 or WP_006571314.1 or WP_006571909.1 or WP_006572638.1 or WP_006572860.1 or WP_006574747.1
   Evidence: PMID 23078170
   Rhea 36061; KEGG R10330

51. dAMP phosphohydrolase;dAMP phosphatase (RXN-14161), EC 3.1.3.89
   dAMP + H2O => 2'-deoxyadenosine + phosphate  (system)
   Genes: WP_006575284.1
   Evidence: PMID 15489502
   Rhea 29374; KEGG R02088

52. dUMP phosphohydrolase (RXN-14143), EC 3.1.3.89
   dUMP + H2O => 2'-deoxyuridine + phosphate  (system)
   Genes: WP_006575284.1
   Evidence: PMID 15489502
   Rhea 29358; KEGG R02102

53. adenosine 2'3'-cyclic phosphodiesterase (RXN-14113), EC 3.1.4.16
   adenosine 2',3'-cyclic monophosphate + H2O => adenosine 3'-monophosphate + H+  (system)
   Genes: WP_052647164.1
   Evidence: PMID 3005231
   Rhea 27889; KEGG R03537

54. adenosine 3' nucleotidase;adenosine 3'-phosphate phosphohydrolase;3'AMP phosphatase (RXN-14126), EC 3.1.3.6
   adenosine 3'-monophosphate + H2O => adenosine + phosphate  (system)
   Genes: WP_052647164.1
   Evidence: PMID 15489502
   Rhea 27901; KEGG R01562

55. cytidine 2'3'-cyclic phosphodiesterase (RXN-14112), EC 3.1.4.16
   cytidine 2',3'-cyclic monophosphate + H2O => cytidine-3'-monophosphate + H+  (system)
   Genes: WP_052647164.1
   Evidence: PMID 3005231
   Rhea 27885; KEGG R03929

56. cytidine 3' nucleotidase;3'CMP phosphatase;cytidine 3'-phosphate phosphohydrolase (RXN-14090), EC 3.1.3.6
   cytidine-3'-monophosphate + H2O => cytidine + phosphate  (system)
   Genes: WP_052647164.1
   Evidence: PMID 15489502
   Rhea 27897; KEGG R02370

57. cytidine kinase (CYTIDINEKIN-RXN), EC 2.7.1.213
   cytidine + GTP => CMP + GDP + H+  (system)
   Genes: WP_006571587.1
   Rhea 28162; KEGG R00517

58. uridine 2'3'-cyclic phosphodiesterase (RXN-14091), EC 3.1.4.16
   uridine 2'3'-cyclic monophosphate + H2O => uridine 3'-monophosphate + H+  (system)
   Genes: WP_052647164.1
   Evidence: PMID 3005231
   Rhea 27881; KEGG R03538

59. uridine 3' nucleotidase;3'UMP phosphatase (RXN-14115), EC 3.1.3.6
   uridine 3'-monophosphate + H2O => phosphate + uridine  (system)
   Genes: WP_052647164.1
   Evidence: PMID 2158995
   Rhea 27891; KEGG R01877

60. uridine kinase (URKI-RXN), EC 2.7.1.48
   GTP + uridine => GDP + H+ + UMP  (system)
   Genes: WP_006571587.1
   Rhea 27650; KEGG R00968

61. AMP kinase (GTP) (RXN-14074), EC 2.7.4.4
   AMP + GTP => ADP + GDP  (system)
   Genes: WP_006573424.1
   Evidence: PMID 8650159
   Rhea 29864

62. guanosine 2'3'-cyclic phosphodiesterase (RXN-14064), EC 3.1.4.16
   guanosine 2',3'-cyclic monophosphate + H2O => guanosine 3'-monophosphate + H+  (system)
   Genes: WP_052647164.1
   Rhea 27861; KEGG R05135

63. guanosine 3' nucleotidase (RXN-14124), EC 3.1.3.6
   guanosine 3'-monophosphate + H2O => guanosine + phosphate  (system)
   Genes: WP_052647164.1
   Evidence: PMID 15489502
   Rhea 27865; KEGG R02148

64. cobinamide adenosyltransferase (BTUR2-RXN), EC 2.5.1.17
   2 ATP + 2 cob(II)inamide + Reduced-Flavoproteins => 2 adenosylcobinamide + Oxidized-Flavoproteins + 2 triphosphate + 2 H+  (system)
   Genes: WP_006573219.1
   Rhea 14726; KEGG R07268

65. carbapenemase;beta-lactamase;PSE-4 beta-lactamase;penicillinase (BETA-LACTAMASE-RXN), EC 3.5.2.6
   Beta-Lactams + H2O => CPD-8550 + H+  (system)
   Genes: WP_006572476.1
   KEGG R03743

66. ATPase;ATP phosphatase;ATP triphosphatase (ATPASE-RXN), EC 3.6.1.15, 3.6.1.3
   ATP + H2O => ADP + H+ + phosphate  (system)
   Genes: WP_006573483.1
   Rhea 13065; KEGG R00086

67. ATP pyrophosphatase (ATP-PYROPHOSPHATASE-RXN), EC 3.6.1.8
   ATP + H2O => AMP + diphosphate + H+  (system)
   Genes: WP_006571519.1
   Rhea 14246; KEGG R00087

68. aspartate racemase (ASPARTATE-RACEMASE-RXN), EC 5.1.1.13
   L-aspartate => D-aspartate  (system)
   Genes: WP_006571211.1
   Rhea 14973; KEGG R00491

69. undecaprenyl-pyrophosphoryl-MurNAc-(pentapeptide)-N-acetylglucosamine:D-aspartate ligase (6.3.1.12-RXN), EC 6.3.1.12
   ATP + D-aspartate + ditrans,octacis-undecaprenyldiphospho-N-acetyl-(N-acetyl-beta-D-glucosaminyl)muramoyl-L-alanyl-gamma-D-glutamyl-L-lysyl-D-alanyl-D-alanine => ADP + ditrans,octacis-undecaprenyldiphospho-N-acetyl-(N-acetylglucosaminyl)muramoyl-L-alanyl-gamma-D-glutamyl-N-(beta-D-asparatyl)-L-lysyl-D-alanyl-D-alanine + H+ + phosphate  (system)
   Genes: WP_006571210.1

70. nitrite reductase - NADH dependent (RXN-13854), EC 1.7.1.15
   3 NADH + nitrite + 5 H+ => ammonium + 3 NAD+ + 2 H2O  (system)
   Genes: WP_157196040.1
   Evidence: PMID 4147887, 7030314, 6297458, 1435259
   Rhea 24630

71. N-acetylhexosamine kinase (RXN-9297), EC 2.7.1.162
   ATP + N-acetyl-D-hexosamines <=> ADP + N-acetyl-a-D-hexosamine-1-phosphates + H+  (system)
   Genes: WP_006571612.1
   Rhea 25428; KEGG R08962

72. alcohol dehydrogenase (ALCOHOL-DEHYDROG-GENERIC-RXN), EC 1.1.1.1
   NAD+ + Primary-Alcohols <=> Aldehydes + NADH + H+  (system)
   Genes: WP_006570654.1 or WP_006572091.1
   Rhea 10739; KEGG R07326

73. 6-phospho-beta-D-glucosyl-(1,4)-D-glucose glucohydrolase;6-phospho-beta-D-glucosyl-(1-4)-D-glucose glucohydrolase (6-PHOSPHO-BETA-GLUCOSIDASE-RXN), EC 3.2.1.86
   4-O-(6-O-phosphonato-beta-D-glucopyranosyl)-D-glucopyranose + H2O => D-glucose-6-phosphate + D-Glucose  (system)
   Genes: WP_006573743.1 or WP_040646118.1
   Rhea 10773; KEGG R00839

74. NADPHX epimerase (RXN-13142), EC 5.1.99.6
   (R)-NADPHX => (S)-NADPHX  (system)
   Genes: WP_006574662.1
   Evidence: PMID 21994945
   Rhea 32227

75. (S)-NADPHX dehydratase (RXN-13141), EC 4.2.1.136
   ADP + (S)-NADPHX => AMP + NADPH + H+ + phosphate  (system)
   Genes: WP_006574662.1
   Evidence: PMID 21994945
   Rhea 32235

76. pyruvate formate lyase activating enzyme;Pfl-activating enzyme (TDCEACT-RXN), EC 1.97.1.4
   -Gly- + Reduced-flavodoxins + S-Adenosyl-L-methionine => 5'-deoxyadenosine + FMNH + -Gly(.)- + L-methionine + H+  (system)
   Genes: WP_006571476.1 or WP_006574758.1

77. O6-alkylguanine-DNA-alkyltransferase;O-6-methylguanine-DNA methyltransferase (2.1.1.63-RXN), EC 2.1.1.63
   DNA (CONTAINING 6-O-METHYLGUANINE) + PROT-CYS => DNA-Guanines + Protein-S-methyl-L-cysteine  (system)
   Genes: WP_157196042.1
   Rhea 24001; KEGG R04314

78. UMP phosphatase;5'-nucleotidase;ribonucleoside monophosphate phosphohydrolase;nucleoside 5'-monophosphate phosphatase;5'-ribonucleotidase;pyrimidine nucleotidase (5-NUCLEOTID-RXN), EC 3.1.3.5
   Ribonucleoside-Monophosphates + H2O => phosphate + Ribonucleosides  (system)
   Genes: WP_006571290.1
   Rhea 12485; KEGG R07297

79. L-serine dehydratase;L-serine ammonia-lyase;serine deaminase;L-serine deaminase (4.3.1.17-RXN), EC 4.3.1.17
   L-serine => ammonium + pyruvate  (system)
   Genes: WP_006570725.1 or WP_006574714.1
   Rhea 19170; KEGG R00220

80. D-alanine transaminase (RXN0-5240)
   D-alanine + pyridoxal 5'-phosphate <=> pyridoxamine 5'-phosphate + pyruvate  (system)
   Genes: WP_006572646.1
   Rhea 28565; KEGG R01147

81. 2,3-diaminopropionate ammonia-lyase (4.3.1.15-RXN), EC 4.3.1.15
   2-amino-3-ammoniopropanoate + H2O => 2 ammonium + pyruvate  (system)
   Genes: WP_006571904.1
   Rhea 22085; KEGG R00195

82. DNA-AP site lyase (4.2.99.18-RXN), EC 4.2.99.18
   DNA containing an apurinic/apyrimidinic site => 3-terminal-unsaturated-sugars + 5-Phospho-terminated-DNAs + H+  (system)
   Genes: WP_006572647.1

83. DNA ligase (DNA-LIGASE-NAD+-RXN), EC 6.5.1.6, 6.5.1.2
   3-Hydroxy-Terminated-DNAs + 5-Phospho-terminated-DNAs + NAD+ => AMP + DNA-N + beta-nicotinamide D-ribonucleotide + H+  (system)
   Genes: WP_006572544.1 or WP_006573167.1 or WP_006573944.1
   KEGG R00382

84. (Z)-2-methylureidoacrylate peracid amidohydrolase (RXN-12896)
   (Z)-2-methylureidoacrylate peracid + H2O => carbamate + (Z)-2-methyl-peroxyaminoacrylate + H+  (system)
   Genes: WP_006571949.1
   Evidence: PMID 20400551
   Rhea 31598; KEGG R09949

85. methionine aminopeptidase (3.4.11.18-RXN), EC 3.4.11.18
   Protein-With-N-Terminal-Met + H2O => L-methionine + N-Terminal amino acid  (system)
   Genes: WP_040647265.1

86. peptide deformylase (3.5.1.88-RXN), EC 3.5.1.88
   (2S)-2-(formylamino)-4-(methylthio)butanoyl + H2O => formate + (2S)-2-ammonio-4-(methylsulfanyl)butanoyl  (system)
   Genes: WP_040646727.1
   Rhea 24421; KEGG R05635

87. precorrin-2 cobaltochelatase (RXN-8759), EC 4.99.1.3
   Co2+ + precorrin-2 => cobalt-precorrin-2 + 4 H+  (system)
   Genes: WP_006571666.1
   Rhea 26269

88. cobalt-precorrin-2 (C20)-methyltransferase (RXN-8760), EC 2.1.1.151
   cobalt-precorrin-2 + S-Adenosyl-L-methionine => S-adenosyl-L-homocysteine + cobalt-precorrin-3  (system)
   Genes: WP_006571661.1
   Rhea 17998

89. N-acetylmuramoyl-L-alanine amidase;N-acetylmuramyl-L-alanine amidase (3.4.24.32-RXN), EC 3.5.1.28, 3.4.24.32
   Peptidoglycans + H2O => ditrans,octacis-undecaprenyldiphospho-N-acetyl-(N-acetylglucosaminyl)muramate + CPD-17583  (system)
   Genes: WP_006574138.1
   Evidence: PMID 6126517, 5777325, 809432, 803507

90. (R)-2-hydroxyisocaproyl-CoA dehydratase activator (RXN-19890)
   2 ATP + 4Fe-4S+2 + Reduced-flavodoxins + 2 H2O => 2 ADP + FMNH + 3 H+ + 2 phosphate + 2-Hydroxyglutaryl-CoA-Dehydratases  (system)
   Genes: WP_006574390.1

91. muramoylpentapeptide carboxypeptidase;muramoyl pentapeptide carboxypeptidase (3.4.17.8-RXN), EC 3.4.17.8, 3.4.16.4
   UDP-N-acetyl-alpha-D-muramoyl-L-alanyl-gamma-D-glutamyl-meso-2,6-diaminopimeloyl-D-alanyl-D-alanine + H2O => D-alanine + UDP-N-acetylmuramoyl-L-alanyl-gamma-D-glutamyl-meso-2,6-diaminopimeloyl-D-alanine  (system)
   Genes: WP_006572476.1 or WP_006572980.1 or WP_006574282.1
   KEGG R08850

92. D-alanyl-D-alanine carboxypeptidase (RXN-19256), EC 3.4.16.4
   N-acetyl-muramoyl-(L-alanyl-gamma-D-glutamyl-L-lysyl-D-alanyl-D-alanine) + H2O <=> N-acetyl-muramoyl-(L-alanyl-gamma-D-glutamyl-L-lysyl-D-alanine) + D-alanine  (system)
   Genes: WP_006572980.1 or WP_006574282.1

93. D-alanyl-D-alanine carboxypeptidase (RXN-19253), EC 3.4.16.4
   L-alanyl-gamma-D-glutamyl-L-lysyl-D-alanyl-D-alanine + H2O <=> L-alanyl-gamma-D-glutamyl-L-lysyl-D-alanine + D-alanine  (system)
   Genes: WP_006572476.1

94. D-alanyl-D-alanine carboxypeptidase (RXN-19249), EC 3.4.16.4
   Nalpha,Nepsilon-diacetyl-lysyl-D-alanyl-D-alanine + H2O <=> Nalpha,Nepsilon-diacetyl-lysyl-D-alanine + D-alanine + H+  (system)
   Genes: WP_006572476.1 or WP_006572980.1 or WP_006574282.1

95. D-Ala-D-Ala carboxypeptidase;DD carboxypeptidase;D,D-carboxypeptidase (3.4.16.4-RXN), EC 3.4.16.4
   NAcMur-Peptide-NAcGlc-Undecaprenols + H2O => D-alanine + NAcMur-4Peptide-NAcGlc-Undecaprenols  (system)
   Genes: WP_052647278.1 or WP_086005856.1

96. tripeptide aminopeptidase (3.4.11.4-RXN), EC 3.4.11.4
   L-amino acid tripeptide zwitterion + H2O => Amino-Acids-20 + DIPEPTIDES  (system)
   Genes: WP_006572251.1

97. Dipeptidase 1;dehydropeptidase;Dipeptidase 2 (3.4.13.19-RXN), EC 3.4.13.19
   DIPEPTIDES + H2O => 2 Amino-Acids-20  (system)
   Genes: WP_157196060.1
   Rhea 48941

98. nonspecific dipeptidase (3.4.13.18-RXN), EC 3.4.13.18
   DIPEPTIDES + H2O => 2 Amino-Acids-20  (system)
   Genes: WP_006571026.1

99. endo-alpha-N-acetylgalactosaminidase (3.2.1.97-RXN), EC 3.2.1.97
   Core1 + H2O => beta-D-Galactopyranosyl-(1->3)-N-acetyl-D-galactosamine + Glycoprotein-L-serine-or-L-threonine  (system)
   Genes: WP_006571601.1
   Rhea 21192; KEGG R04527

100. alpha-L-rhamnosidase (3.2.1.40-RXN), EC 3.2.1.40
   6-deoxy-alpha-L-mannopyranoside + H2O => beta-L-rhamnopyranose + Non-Rhamonsylated-Rhamnosyl-Acceptors  (system)
   Genes: WP_040646021.1

101. beta-glucosidase;beta-D-glucoside glucohydrolase (3.2.1.21-RXN), EC 3.2.1.21
   Beta-D-glucosides + H2O => D-Glucose + Non-Glucosylated-Glucose-Acceptors  (system)
   Genes: WP_083870364.1

102. peroxiredoxin;lipid hydroperoxide peroxidase;thiol peroxidase (RXN0-5468), EC 1.11.1.15
   Alkyl-Hydro-Peroxides + Red-Thioredoxin => Alcohols + Ox-Thioredoxin + H2O  (system)
   Genes: WP_006575335.1
   Evidence: PMID 12033427

103. chondroitin N-acetylgalactosamine-6-sulfatase (3.1.6.4-RXN), EC 3.1.6.4
   Chondroitin-GalNAc-6S + H2O => Chondroitin-N-acetyl-galactosamines + H+ + sulfate  (system)
   Genes: WP_006575296.1

104. biotin-ATP ligase (RXN0-7192), EC 6.3.4.15
   ATP + biotin + H+ => biotinyl-5'-adenylate + diphosphate  (system)
   Genes: WP_040646181.1

105. trimethylamine dehydrogenase (1.5.8.2-RXN), EC 1.5.8.2
   ETF-Oxidized + H+ + trimethylamine + H2O <=> dimethylamine + ETF-Reduced + formaldehyde  (system)
   Genes: WP_040646174.1
   KEGG R02511

106. tRNA pseudouridine55 synthase (RXN-11839), EC 5.4.99.25
   a tRNA uridine55 => a pseudouridine55 in tRNA  (system)
   Genes: WP_006572211.1

107. 23S rRNA pseudouridine955/2504/2580 synthase (RXN-11838), EC 5.4.99.24
   23S-rRNA-uridine955-2504-2580 => 23S-rRNA-pseudouridine955-2504-2580  (system)
   Genes: WP_006572901.1
   Rhea 42529

108. 23S rRNA pseudouridine1911/1915/1917 synthase (RXN-11837), EC 5.4.99.23
   23S-rRNA-uridine1911-1915-1917 => 23S-rRNA-pseudouridine1911-1915-1917  (system)
   Genes: WP_006571030.1 or WP_006571086.1 or WP_006572658.1
   Rhea 42525

109. 23S rRNA pseudouridine2605 synthase (RXN-11836), EC 5.4.99.22
   23S-rRNA-uridine2605 => 23S-rRNA-pseudouridine2605  (system)
   Genes: WP_006572477.1
   Rhea 42521

110. 16S rRNA pseudouridine516 synthase (RXN-11833), EC 5.4.99.19
   16S-rRNA-uridine516 => 16S-rRNA-pseudouridine516  (system)
   Genes: WP_006573973.1
   Rhea 38868

111. 3-hydroxy-cis-Delta5-tetradecenoyl-[acp] dehydratase (RXN-16617)
   3R-5Z-3-hydroxy-tetradec-5-enoyl-ACPs <=> Cis-D3-cis-D5-tetradeca-dienoyl-ACPs + H2O  (system)
   Genes: WP_006574827.1

112. bactoprenyl glucosyl transferase (2.4.1.78-RXN), EC 2.4.1.78
   UDP-alpha-D-glucose + di-trans,octa-cis-undecaprenyl phosphate => beta-D-glucosyl-1-phosphoundecaprenol + UDP  (system)
   Genes: WP_006574001.1
   KEGG R03190

113. lactoyl-CoA dehydratase activator (EICOMP-RXN)
   2 ATP + 4Fe-4S+2 + Reduced-flavodoxins + 2 H2O => 2 ADP + FMNH + 2-Hydroxyglutaryl-CoA-Dehydratases + 3 H+ + 2 phosphate  (system)
   Genes: WP_006575192.1

114. aspartatemdashtRNAAsx ligase (6.1.1.23-RXN), EC 6.1.1.23
   ASX-tRNAs + ATP + L-aspartate => AMP + ASPARTYL-ASX-TRNAS + diphosphate  (system)
   Genes: WP_040647512.1
   Rhea 18350

115. keratan galactose-6-sulfatase (RXN-11568), EC 3.1.6.4
   Keratan-Gal-6S + H2O => Keratan-galactose + H+ + sulfate  (system)
   Genes: WP_006575296.1

116. O4-methylthymine-DNA methyltransferase;O-4-methylthymine-DNA methyltransferase (RXN-17824), EC 2.1.1.63
   CPD-19186 + PROT-CYS => Protein-S-methyl-L-cysteine + a thymine in DNA  (system)
   Genes: WP_157196042.1
   Rhea 53429

117. (R)-phenyllactate dehydratase activator (RXN-19892)
   2 ATP + 4Fe-4S+2 + Reduced-flavodoxins + 2 H2O => 2 ADP + FMNH + 3 H+ + 2 phosphate + 2-Hydroxyglutaryl-CoA-Dehydratases  (system)
   Genes: WP_040646421.1

118. dipicolinate synthase (RXN-5041)
   (S)-2,3-dihydrodipicolinate + NAD+ => dipicolinate + NADH + H+  (system)
   Genes: WP_006570813.1 or WP_040646066.1
   Rhea 32180

119. (2Z,6E)-farnesyl diphosphate mono-trans,poly-cis-dodecaprenyl diphosphate synthase (RXN-11487), EC 2.5.1.88
   (2Z,6E)-farnesyl diphosphate + 9 isopentenyl diphosphate <=> omega, mono-trans,deca-cis-dodecaprenyl diphosphate + 9 diphosphate  (system)
   Genes: WP_006574530.1
   Rhea 27605

120. 8-oxoguanine deaminase (RXN-11455), EC 3.5.4.32
   7,8-dihydro-8-oxoguanine + H+ + H2O <=> ammonium + urate  (system)
   Genes: WP_006571976.1 or WP_006574857.1
   Rhea 32067; KEGG R09876

121. tRNA (adenine22-N1)-methyltransferase (RXN-12472), EC 2.1.1.217
   S-Adenosyl-L-methionine + an adenine22 in tRNA => S-adenosyl-L-homocysteine + H+ + N1-methyladenine22 in tRNA  (system)
   Genes: WP_040646752.1
   Rhea 43145

122. tRNA (cytidine-2'-O)-ribose methyltransferase (RXN-11860), EC 2.1.1.207
   Cytidine-34-tRNAs + S-Adenosyl-L-methionine => 2-O-Methylcytidine-34-tRNAs + S-adenosyl-L-homocysteine + H+  (system)
   Genes: WP_006570682.1
   Rhea 43085

123. peptidyl-tRNA hydrolase (AMINOCYL-TRNA-HYDROLASE-RXN), EC 3.1.1.29
   N-Substituted-Aminoacyl-tRNA + H2O => N-Substituted-Amino-Acids + H+ + an uncharged tRNA  (system)
   Genes: WP_006570886.1

124. tRNA (guanine37-N1)-methyltransferase;tRNA m1G37 methyltransferase (RXN-12458), EC 2.1.1.228
   Guanine37-in-tRNA + S-Adenosyl-L-methionine => S-adenosyl-L-homocysteine + H+ + an N1-methylguanine37 in tRNA  (system)
   Genes: WP_006572630.1
   Rhea 36900; KEGG R00597

125. tRNA pseudouridine38-40 synthase (TRNA-PSEUDOURIDINE-SYNTHASE-I-RXN), EC 5.4.99.12
   a tRNA uridine38-40 => a pseudouridine38-40 in tRNA  (system)
   Genes: WP_006572851.1
   Rhea 22377; KEGG R03020

126. tRNA-dihydrouridine synthase;tRNA-dihydrouridine16 synthase (RXN0-1281)
   NADPH + H+ + a tRNA containing uridine => NADP+ + a tRNA containing 5,6-dihydrouridine  (system)
   Genes: WP_040646933.1
   Evidence: PMID 11983710

127. DNA adenine methyltransferase (2.1.1.72-RXN), EC 2.1.1.72
   DNA with A-GO mismatch + S-Adenosyl-L-methionine => S-adenosyl-L-homocysteine + DNA containing N6-methyladenine + H+  (system)
   Genes: WP_006570688.1
   Rhea 15198; KEGG R02961